One subsystem of MAGs_co_12129 (ParkinsonLab/ChickenGIT_modeling), a genome-scale metabolic model of an organism or community that the file does not name: 8 reactions and 4 genes.

- L-Serine -> NH3 + Pyruvate in the cytosol. L-serine ammonia-lyase (EC 4.3.1.17, 4.2.1.13), no gene assigned.
- H+ + Acetyl-CoA + CO2 + 2 Reducedferredoxin <-> Pyruvate + CoA + 2 Oxidizedferredoxin in the cytosol. pyruvate ferredoxin oxidoreductase (EC 1.2.7.1), encoded by MAGs_co_12129_fna24_1834_5331.
- Phosphate + Acetyl-CoA <-> CoA + Acetylphosphate in the cytosol. acetyl-CoA:phosphate acetyltransferase (EC 2.3.1.8), encoded by MAGs_co_12129_fna7_79560_78571.
- ATP + Acetate <-> ADP + Acetylphosphate in the cytosol. ATP:acetate phosphotransferase (EC 2.7.2.1), encoded by MAGs_co_12129_fna7_78549_77356.
- L-Serine <-> H2O + Dehydroalanine in the cytosol. L-Serine hydro-lyase (deaminating) (EC 4.3.1.17, 4.2.1.13), no gene assigned.
- H2O + Dehydroalanine -> NH3 + Pyruvate in the cytosol. 2-Aminoacrylate aminohydrolase (EC 4.3.1.17, 4.2.1.13), no gene assigned.
- NADP + 5-10-Methylenetetrahydrofolate <-> NADPH + 5-10-Methenyltetrahydrofolate in the cytosol. 5,10-methylenetetrahydrofolate:NADP+ oxidoreductase (EC 1.5.1.5), encoded by MAGs_co_12129_fna7_18072_17260.
- H2O + 5-10-Methenyltetrahydrofolate <-> H+ + 10-Formyltetrahydrofolate in the cytosol. 5,10-Methenyltetrahydrofolate 5-hydrolase(decyclizing) (EC 3.5.4.9), encoded by MAGs_co_12129_fna7_18072_17260.

Genes: MAGs_co_12129_fna7_79560_78571, MAGs_co_12129_fna7_78549_77356, MAGs_co_12129_fna7_18072_17260, MAGs_co_12129_fna24_1834_5331

Subsystem: purine nucleobases degradation II (anaerobic)